(5Z)-dodecenoate biosynthesis II in an organism or community that the file does not name
Subsystem of GCA_000165735.1 (dienerlab/2026_strain_course), a genome-scale metabolic model of an organism or community that the file does not name. It holds 60 reactions and 4 genes.

reaction | equation | compartment | EC | gene rule | PMID
Butyryl-[acyl-carrier protein]:malonyl-CoA C-acyltransferase(decarboxylating, oxoacyl- and enoyl-reducing) | H+ + NADH + But-2-enoyl-[acyl-carrier protein] -> NAD + Butyryl-ACP | cytosol | 2.3.1.85, 2.3.1.86 | GL538208_1_295 | -
butyryl-[acyl-carrier protein]:malonyl-[acyl-carrier-protein] C-acyltransferase (decarboxylating) | H+ + Butyryl-ACP + Malonyl-acyl-carrierprotein- -> CO2 + 3-Oxohexanoyl-[acp] + ACP | cytosol | 2.3.1.179, 2.3.1.41 | GL538181_1_27 or GL538181_1_30 or GL538181_1_32 or GL538208_1_295 | -
(3R)-3-Hydroxyhexanoyl-[acyl-carrier-protein]:NADP+ oxidoreductase | NADP + D-3-Hydroxyhexanoyl-[acp] <-> H+ + NADPH + 3-Oxohexanoyl-[acp] | cytosol | 1.1.1.100 | GL538181_1_30 or GL538208_1_295 | -
Dodecanoyl-[acyl-carrier protein]:malonyl-CoA C-acyltransferase(decarboxylating, oxoacyl- and enoyl-reducing) | H+ + NADH + (2E)-Dodecenoyl-[acp] -> NAD + Dodecanoyl-ACP | cytosol | 2.3.1.85, 2.3.1.86 | GL538208_1_295 | -
dodecanoyl-[acyl-carrier-protein]:malonyl-[acyl-carrier-protein] C-acyltransferase (decarboxylating) | H+ + Dodecanoyl-ACP + Malonyl-acyl-carrierprotein- -> CO2 + 3-oxotetradecanoyl-acp + ACP | cytosol | 2.3.1.179, 2.3.1.41 | GL538181_1_27 or GL538181_1_30 or GL538181_1_32 or GL538208_1_295 | -
(3R)-3-Hydroxytetradecanoyl-[acyl-carrier-protein]:NADP+ oxidoreductase | NADP + HMA <-> H+ + NADPH + 3-oxotetradecanoyl-acp | cytosol | 1.1.1.100 | GL538181_1_30 or GL538208_1_295 | -
(3R)-3-Hydroxybutanoyl-[acyl-carrier-protein] hydro-lyase | D-3-Hydroxyhexanoyl-[acp] <-> H2O + (2E)-Hexenoyl-[acp] | cytosol | 2.3.1.85, 2.3.1.86 | GL538181_1_30 or GL538208_1_295 | -
Hexanoyl-[acyl-carrier protein]:malonyl-CoA C-acyltransferase(decarboxylating, oxoacyl- and enoyl-reducing) | H+ + NADH + (2E)-Hexenoyl-[acp] -> NAD + Hexanoyl-ACP | cytosol | 2.3.1.85, 2.3.1.86 | GL538208_1_295 | -
hexanoyl-[acyl-carrier protein]:malonyl-[acyl-carrier-protein] C-acyltransferase (decarboxylating) | H+ + Hexanoyl-ACP + Malonyl-acyl-carrierprotein- -> CO2 + 3-oxooctanoyl-acp + ACP | cytosol | 2.3.1.179, 2.3.1.41 | GL538181_1_27 or GL538181_1_30 or GL538181_1_32 or GL538208_1_295 | -
(3R)-3-Hydroxyoctanoyl-[acyl-carrier-protein]:NADP+ oxidoreductase | NADP + (R)-3-Hydroxyoctanoyl-[acyl-carrier protein] <-> H+ + NADPH + 3-oxooctanoyl-acp | cytosol | 1.1.1.100 | GL538181_1_30 or GL538208_1_295 | -
(3R)-3-Hydroxypalmitoyl-[acyl-carrier-protein] hydro-lyase | R-3-hydroxypalmitoyl-acyl-carrierprotein- <-> H2O + (2E)-Hexadecenoyl-[acp] | cytosol | 2.3.1.85, 2.3.1.86 | GL538181_1_30 or GL538208_1_295 | -
Hexadecanoyl-[acyl-carrier protein]:malonyl-CoA C-acyltransferase(decarboxylating, oxoacyl- and enoyl-reducing) | H+ + NADH + (2E)-Hexadecenoyl-[acp] -> NAD + hexadecanoyl-acp | cytosol | 2.3.1.85, 2.3.1.86 | GL538208_1_295 | -
(3R)-3-Hydroxybutanoyl-[acyl-carrier-protein] hydro-lyase | (R)-3-Hydroxyoctanoyl-[acyl-carrier protein] -> H2O + (2E)-Octenoyl-[acp] | cytosol | 2.3.1.85, 2.3.1.86 | GL538181_1_30 or GL538208_1_295 | -
Octanoyl-[acyl-carrier protein]:malonyl-CoA C-acyltransferase(decarboxylating, oxoacyl- and enoyl-reducing) | H+ + NADH + (2E)-Octenoyl-[acp] -> NAD + Octanoyl-ACP | cytosol | 2.3.1.85, 2.3.1.86 | GL538208_1_295 | -
Octanoyl-[acyl-carrier protein]:malonyl-[acyl-carrier-protein] C-acyltransferase (decarboxylating) | H+ + Octanoyl-ACP + Malonyl-acyl-carrierprotein- -> CO2 + 3-oxodecanoyl-acp + ACP | cytosol | 2.3.1.179, 2.3.1.41 | GL538181_1_27 or GL538181_1_30 or GL538181_1_32 or GL538208_1_295 | -
(3R)-3-Hydroxydecanoyl-[acyl-carrier-protein]:NADP+ oxidoreductase | H+ + NADPH + 3-oxodecanoyl-acp -> NADP + (R)-3-Hydroxydecanoyl-[acyl-carrier protein] | cytosol | 1.1.1.100 | GL538181_1_30 or GL538208_1_295 | -
(3R)-3-Hydroxybutanoyl-[acyl-carrier-protein] hydro-lyase | (R)-3-Hydroxydecanoyl-[acyl-carrier protein] <-> H2O + (2E)-Decenoyl-[acp] | cytosol | 2.3.1.85, 2.3.1.86 | GL538181_1_30 or GL538208_1_295 | -
Decanoyl-[acyl-carrier protein]:malonyl-CoA C-acyltransferase(decarboxylating, oxoacyl- and enoyl-reducing) | H+ + NADH + (2E)-Decenoyl-[acp] -> NAD + Decanoyl-ACP | cytosol | 2.3.1.85, 2.3.1.86 | GL538208_1_295 | -
Decanoyl-[acyl-carrier protein]:malonyl-[acyl-carrier-protein] C-acyltransferase (decarboxylating) | H+ + Decanoyl-ACP + Malonyl-acyl-carrierprotein- -> CO2 + 3-oxododecanoyl-acp + ACP | cytosol | 2.3.1.179, 2.3.1.41 | GL538181_1_27 or GL538181_1_30 or GL538181_1_32 or GL538208_1_295 | -
(3R)-3-Hydroxydodecanoyl-[acyl-carrier-protein]:NADP+ oxidoreductase | NADP + D-3-Hydroxydodecanoyl-[acp] <-> H+ + NADPH + 3-oxododecanoyl-acp | cytosol | 1.1.1.100 | GL538181_1_30 or GL538208_1_295 | -
(3R)-3-Hydroxypalmitoyl-[acyl-carrier-protein] hydro-lyase | HMA <-> H2O + (2E)-Tetradecenoyl-[acp] | cytosol | 2.3.1.85, 2.3.1.86 | GL538181_1_30 or GL538208_1_295 | -
Tetradecanoyl-[acyl-carrier protein]:malonyl-CoA C-acyltransferase(decarboxylating, oxoacyl- and enoyl-reducing) | H+ + NADH + (2E)-Tetradecenoyl-[acp] -> NAD + Myristoyl-ACP | cytosol | 2.3.1.85, 2.3.1.86 | GL538208_1_295 | -
Tetradecanoyl-[acyl-carrier protein]:malonyl-[acyl-carrier-protein] C-acyltransferase (decarboxylating) | H+ + Myristoyl-ACP + Malonyl-acyl-carrierprotein- -> CO2 + 3-oxohexadecanoyl-acp + ACP | cytosol | 2.3.1.179, 2.3.1.41 | GL538181_1_27 or GL538181_1_30 or GL538181_1_32 or GL538208_1_295 | -
(3R)-3-Hydroxypalmitoyl-[acyl-carrier-protein]:NADP+ oxidoreductase | NADP + R-3-hydroxypalmitoyl-acyl-carrierprotein- <-> H+ + NADPH + 3-oxohexadecanoyl-acp | cytosol | 1.1.1.100 | GL538181_1_30 or GL538208_1_295 | -
(3R)-3-Hydroxybutanoyl-[acyl-carrier protein]:NADP+ oxidoreductase | NADP + (R)-3-Hydroxybutanoyl-[acyl-carrier protein] <-> H+ + NADPH + Acetoacetyl-ACP | cytosol | 1.1.1.100 | GL538181_1_30 or GL538208_1_295 | -
Acyl-[acyl-carrier-protein]:malonyl-[acyl-carrier-protein] C-acyltransferase (decarboxylating) | H+ + Malonyl-acyl-carrierprotein- + Acetyl-ACP -> CO2 + Acetoacetyl-ACP + ACP | cytosol | 2.3.1.179, 2.3.1.41 | GL538181_1_27 or GL538181_1_30 or GL538181_1_32 or GL538208_1_295 | -
4-methyl-3-oxo-hexanoyl-ACP:NADP+ oxidoreductase | H+ + NADPH + 4-methyl-3-oxo-hexanoyl-ACP <-> NADP + 4-methyl-3-hydroxy-hexanoyl-ACP | cytosol | 1.1.1.100 | GL538181_1_30 | -
6-methyl-3-oxo-octanoyl-ACP:NADP+ oxidoreductase | H+ + NADPH + 6-methyl-3-oxo-octanoyl-ACP <-> NADP + 6-methyl-3-hydroxy-octanoyl-ACP | cytosol | 1.1.1.100 | GL538181_1_30 | -
8-methyl-3-oxo-decanoyl-ACP:NADP+ oxidoreductase | H+ + NADPH + 8-methyl-3-oxo-decanoyl-ACP <-> NADP + 8-methyl-3-hydroxy-decanoyl-ACP | cytosol | 1.1.1.100 | GL538181_1_30 | -
10-methyl-3-oxo-dodecanoyl-ACP:NADP+ oxidoreductase | H+ + NADPH + 10-methyl-3-oxo-dodecanoyl-ACP <-> NADP + 10-methyl-3-hydroxy-dodecanoyl-ACP | cytosol | 1.1.1.100 | GL538181_1_30 | -
12-methyl-3-oxo-tetra-decanoyl-ACP:NADP+ oxidoreductase | H+ + NADPH + 12-methyl-3-oxo-tetra-decanoyl-ACP <-> NADP + 12-methyl-3-hydroxy-tetra-decanoyl-ACP | cytosol | 1.1.1.100 | GL538181_1_30 | -
14-methyl-3-oxo-hexa-decanoyl-ACP:NADP+ oxidoreductase | H+ + NADPH + 14-methyl-3-oxo-hexa-decanoyl-ACP <-> NADP + 14-methyl-3-hydroxy-hexa-decanoyl-ACP | cytosol | 1.1.1.100 | GL538181_1_30 | -
5-methyl-3-oxo-hexanoyl-ACP:NADP+ oxidoreductase | H+ + NADPH + 5-methyl-3-oxo-hexanoyl-ACP <-> NADP + 5-methyl-3-hydroxy-hexanoyl-ACP | cytosol | 1.1.1.100 | GL538181_1_30 | -
7-methyl-3-oxo-octanoyl-ACP:NADP+ oxidoreductase | H+ + NADPH + 7-methyl-3-oxo-octanoyl-ACP <-> NADP + 7-methyl-3-hydroxy-octanoyl-ACP | cytosol | 1.1.1.100 | GL538181_1_30 | -
9-methyl-3-oxo-decanoyl-ACP:NADP+ oxidoreductase | H+ + NADPH + 9-methyl-3-oxo-decanoyl-ACP <-> NADP + 9-methyl-3-hydroxy-decanoyl-ACP | cytosol | 1.1.1.100 | GL538181_1_30 | -
11-methyl-3-oxo-dodecanoyl-ACP:NADP+ oxidoreductase | H+ + NADPH + 11-methyl-3-oxo-dodecanoyl-ACP <-> NADP + 11-methyl-3-hydroxy-dodecanoyl-ACP | cytosol | 1.1.1.100 | GL538181_1_30 | -
13-methyl-3-oxo-tetra-decanoyl-ACP:NADP+ oxidoreductase | H+ + NADPH + 13-methyl-3-oxo-tetra-decanoyl-ACP <-> NADP + 13-methyl-3-hydroxy-tetra-decanoyl-ACP | cytosol | 1.1.1.100 | GL538181_1_30 | -
15-methyl-3-oxo-hexa-decanoyl-ACP:NADP+ oxidoreductase | H+ + NADPH + 15-methyl-3-oxo-hexa-decanoyl-ACP <-> NADP + 15-methyl-3-hydroxy-hexa-decanoyl-ACP | cytosol | 1.1.1.100 | GL538181_1_30 | -
4-methyl-3-oxo-pentanoyl-ACP:NADP+ oxidoreductase | H+ + NADPH + 4-methyl-3-oxo-pentanoyl-ACP <-> NADP + 4-methyl-3-hydroxy-pentanoyl-ACP | cytosol | 1.1.1.100 | GL538181_1_30 | -
6-methyl-3-oxo-heptanoyl-ACP:NADP+ oxidoreductase | H+ + NADPH + 6-methyl-3-oxo-heptanoyl-ACP <-> NADP + 6-methyl-3-hydroxy-heptanoyl-ACP | cytosol | 1.1.1.100 | GL538181_1_30 | -
8-methyl-3-oxo-nonanoyl-ACP:NADP+ oxidoreductase | H+ + NADPH + 8-methyl-3-oxo-nonanoyl-ACP <-> NADP + 8-methyl-3-hydroxy-nonanoyl-ACP | cytosol | 1.1.1.100 | GL538181_1_30 | -
10-methyl-3-oxo-undecanoyl-ACP:NADP+ oxidoreductase | H+ + NADPH + 10-methyl-3-oxo-undecanoyl-ACP <-> NADP + 10-methyl-3-hydroxy-undecanoyl-ACP | cytosol | 1.1.1.100 | GL538181_1_30 | -
12-methyl-3-oxo-tridecanoyl-ACP:NADP+ oxidoreductase | H+ + NADPH + 12-methyl-3-oxo-tridecanoyl-ACP <-> NADP + 12-methyl-3-hydroxy-tridecanoyl-ACP | cytosol | 1.1.1.100 | GL538181_1_30 | -
14-methyl-3-oxo-pentadecanoyl-ACP:NADP+ oxidoreductase | H+ + NADPH + 14-methyl-3-oxo-pentadecanoyl-ACP <-> NADP + 14-methyl-3-hydroxy-pentadecanoyl-ACP | cytosol | 1.1.1.100 | GL538181_1_30 | -
3-Hydroxyoctodecanoyl-ACP:NADP+ oxidoreductase | H+ + NADPH + 3-Oxooctodecanoyl-ACP <-> NADP + 3-Hydroxyoctodecanoyl-ACP | cytosol | 1.1.1.100 | GL538181_1_30 | -
3-oxoacyl-[acyl-carrier-protein] synthase (n-C12:1) | H+ + Malonyl-acyl-carrierprotein- + cis-dec-3-enoyl-[acyl-carrier protein] -> CO2 + ACP + 3-oxo-cis-dodec-5-enoyl-[acyl-carrier protein] | cytosol | 2.3.1.179, 2.3.1.41 | GL538181_1_27 | -
3-oxoacyl-[acyl-carrier-protein] reductase (n-C12:1) | H+ + NADPH + 3-oxo-cis-dodec-5-enoyl-[acyl-carrier protein] <-> NADP + (R)-3-hydroxy-cis-dodec-5-enoyl-[acyl-carrier protein] | cytosol | 1.1.1.100 | GL538181_1_30 | -
3-oxoacyl-[acyl-carrier-protein] synthase (n-C14:1) | H+ + Malonyl-acyl-carrierprotein- + cis-dodec-5-enoyl-[acyl-carrier protein] -> CO2 + ACP + 3-oxo-cis-myristol-7-eoyl-[acyl-carrier protein] | cytosol | 2.3.1.179, 2.3.1.41 | GL538181_1_27 | -
3-oxoacyl-[acyl-carrier-protein] reductase (n-C14:1) | H+ + NADPH + 3-oxo-cis-myristol-7-eoyl-[acyl-carrier protein] <-> NADP + (R)-3-hydroxy-cis-myristol-7-eoyl-[acyl-carrier protein] | cytosol | 1.1.1.100 | GL538181_1_30 | -
3-oxoacyl-[acyl-carrier-protein] synthase (n-C16:1) | H+ + Malonyl-acyl-carrierprotein- + Tetradecenoyl-ACP -> CO2 + ACP + 3-oxo-cis-palm-9-eoyl-[acyl-carrier protein] | cytosol | 2.3.1.179, 2.3.1.41 | GL538181_1_27 | -
3-oxoacyl-[acyl-carrier-protein] reductase (n-C16:1) | H+ + NADPH + 3-oxo-cis-palm-9-eoyl-[acyl-carrier protein] <-> NADP + (R)-3-hydroxy-cis-palm-9-eoyl-[acyl-carrier protein] | cytosol | 1.1.1.100 | GL538181_1_30 | -
3-oxoacyl-[acyl-carrier-protein] synthase (n-C18:0) | H+ + Malonyl-acyl-carrierprotein- + Palmitoyl-ACP -> CO2 + ACP + 3-Oxooctadecanoyl-[acyl-carrier protein] | cytosol | 2.3.1.179, 2.3.1.41 | GL538181_1_27 | -
3-oxoacyl-[acyl-carrier-protein] reductase (n-C18:0) | H+ + NADPH + 3-Oxooctadecanoyl-[acyl-carrier protein] <-> NADP + R-3-Hydroxyoctadecanoyl-acyl-carrierprotein- | cytosol | 1.1.1.100 | GL538181_1_30 | -
3-oxoacyl-[acyl-carrier-protein] synthase (n-C18:1) | H+ + Malonyl-acyl-carrierprotein- + Hexadecenoyl-ACP -> CO2 + ACP + 3-oxo-cis-vacc-11-enoyl-[acyl-carrier protein] | cytosol | 2.3.1.179, 2.3.1.41 | GL538181_1_27 | -
3-oxoacyl-[acyl-carrier-protein] reductase (n-C18:1) | H+ + NADPH + 3-oxo-cis-vacc-11-enoyl-[acyl-carrier protein] <-> NADP + (R)-3-hydroxy-cis-vacc-11-enoyl-[acyl-carrier protein] | cytosol | 1.1.1.100 | GL538181_1_30 | -
b-ketoacyl synthetase (Iso-C14:0) | 12 H+ + 8 NADPH + 4 Malonyl-acyl-carrierprotein- + Iso-C6:0 ACP -> 4 H2O + 4 CO2 + 8 NADP + 4 ACP + Iso-C14:0 ACP | cytosol | 2.3.1.179, 2.3.1.41 | GL538181_1_27 | -
b-ketoacyl synthetase (Iso-C15:0) | 12 H+ + 8 NADPH + 4 Malonyl-acyl-carrierprotein- + Iso-C7:0 ACP -> 4 H2O + 4 CO2 + 8 NADP + 4 ACP + iso-C15:0 ACP | cytosol | 2.3.1.179, 2.3.1.41 | GL538181_1_27 | -
b-ketoacyl synthetase (C15:0) | 15 H+ + 10 NADPH + 5 Malonyl-acyl-carrierprotein- + Fatty Acid (n-C5:0 ACP) -> 5 H2O + 5 CO2 + 10 NADP + 5 ACP + pentadecanoyl-ACP (n-C15:0ACP) | cytosol | 2.3.1.179, 2.3.1.41 | GL538181_1_27 | -
b-ketoacyl synthetase (Iso-C16:0) | 15 H+ + 10 NADPH + 5 Malonyl-acyl-carrierprotein- + Iso-C6:0 ACP -> 5 H2O + 5 CO2 + 10 NADP + 5 ACP + Iso-C16:0 ACP | cytosol | 2.3.1.179, 2.3.1.41 | GL538181_1_27 | -
b-ketoacyl synthetase (C17:0) | 18 H+ + 12 NADPH + 6 Malonyl-acyl-carrierprotein- + Fatty Acid (n-C5:0 ACP) -> 6 H2O + 6 CO2 + 12 NADP + 6 ACP + heptadecanoyl-ACP (n-C17:0ACP) | cytosol | 2.3.1.179, 2.3.1.41 | GL538181_1_27 | -

Genes: GL538208_1_295, GL538181_1_30, GL538181_1_27, GL538181_1_32